664662.50 (emmamglass/PATHGENN), a genome-scale metabolic model of Borreliella bavariensis: subsystems with one or two reactions
The model file names no subsystems; reactions are grouped by the subsystem or pathway that their identifiers have in BiGG, VMH, KEGG or MetaCyc, so a group may be only a fragment of its pathway.
Identifiers like hht:F506_08165 are KEGG genes, often of other species, which seem to stand in for this genome's matching genes.

Alanine, aspartate and glutamate metabolism
1. GLUN, EC 3.5.1.2, 3.5.1.38, 6.3.5.4
   H2O + L-Glutamine → NH3 + L-Glutamate  (cytosol)
   Genes: haxi:HAALTHF_04080n or hht:F506_08165
2. ASNN, EC 3.5.1.1, 3.5.1.38
   L-Asparagine + H2O → L-Aspartate + NH3  (cytosol)
   Genes: hht:F506_08165

Chloroalkane and chloroalkene degradation
1. Reduced Ferredoxin:Acetylene Oxidoreductase (Atp-Hydrolysing), EC 1.18.6.1
   Ethyne + H2O + ATP + H+ + Reducedferredoxin ⇌ Ethylene + ADP + Phosphate + Oxidizedferredoxin  (cytosol)
   Genes: mif:Metin_0054 or fhw:RN87_10125

Fatty Acid Degradation
1. Acetyl-Coa C-Acyltransferase, Putative / 3-Ketoacyl-Coa Thiolase, Putative, EC 2.3.1.9
   2 Acetyl-CoA ⇌ Acetoacetyl-CoA + CoA  (cytosol)
   Genes: bga:BG0110

Fatty acid elongation
1. Acetyl-Coa C-Acyltransferase, Putative / 3-Ketoacyl-Coa Thiolase, Putative, EC 2.3.1.16, 2.3.1.9
   Butyryl-CoA + Acetyl-CoA ⇌ 3-Oxohexanoyl-CoA + CoA  (cytosol)
   Genes: bga:BG0110

Pentose and glucuronate interconversions
1. GALU, EC 2.7.7.9
   UTP + Glucose-1-phosphate ⇌ UDP-glucose + PPi  (cytosol)
   Genes: bga:BG0003 or bga:BG0209 or bbn:BbuN40_0207
2. Xylulokinase, EC 2.7.1.17
   D-Lyxulose + ATP ⇌ D-Xylulose5-phosphate + ADP + H+  (cytosol)
   Genes: ock:EXM22_11490

Glyoxylate and dicarboxylate metabolism
1. Phosphoglycolate Phosphatase, Glyoxysomal, EC 3.1.3.18
   2-Phosphoglycolate + H2O → Glycolate + Phosphate  (cytosol)
   Genes: bga:BG0699 or tpi:TREPR_1028

Streptomycin biosynthesis
1. Hexokinase, EC 2.7.1.1, 2.7.1.2
   D-Glucose + ATP ⇌ ADP + H+ + D-glucose-6-phosphate  (cytosol)
   Genes: plw:D5F53_09795 or bce:BC0441
2. Myo-Inositol-1(Or 4)-Monophosphatase, EC 3.1.3.25
   Inositol 3-phosphate + H2O → Phosphate + L-Inositol  (cytosol)
   Genes: bgn:BgCN_0539

molybdenum cofactor biosynthesis
1. Adenylyl-Molybdopterin:Molybdate Molybdate Transferase (Amp-Forming), EC 2.10.1.1
   Molybdate + 5'-O-{[({[(5aR,8R,9aR)-2-amino-4-oxo-6-sulfanyl-7-sulfido-3,5,5a,8,9a,10-hexahydro-4H-pyrano[3,2-g]pteridin-8-yl]methoxy}phosphinato)oxy]phosphinato}adenosine + H+ ⇌ Mo-molybdopterin + AMP + H2O  (cytosol)
   Genes: aai:AARI_04680 or iva:Isova_2221

Taurine and hypotaurine metabolism
1. Acetate Kinase (Ec:2.7.2.1), EC 2.7.2.15
   Acetate + ATP ⇌ Acetylphosphate + ADP  (cytosol)
   Genes: bga:BG0641
2. Acetyl-Coa:Phosphate Acetyltransferase, EC 2.3.1.8
   Phosphate + Acetyl-CoA ⇌ CoA + Acetylphosphate  (cytosol)
   Genes: bga:BG0602

Fatty acid biosynthesis
1. Acyl-Coenzyme A Ligase, EC 6.2.1.3
   Palmitate + ATP + CoA → Palmitoyl-CoA + PPi + AMP + H+  (cytosol)
   Genes: bga:BG0139 or bga:BG0606

Lipoic acid metabolism
1. octanoyl-[acp]:protein N6-octanoyltransferase, EC 2.3.1.181
   Apoprotein + Octanoyl-ACP ⇌ Protein N6-(octanoyl)lysine + H+ + ACP  (cytosol)
   Genes: pcre:NCTC12858_00622

Phenylalanine metabolism
1. 2-phenylacetamide amidohydrolase, EC 3.5.1.4
   2-Phenylacetamide + H2O + H+ ⇌ NH3 + PACT  (cytosol)
   Genes: lagg:B0E33_10030
2. Phenylacetate-Coa Ligase, EC 6.2.1.30
   PACT + ATP + CoA → Phenylacetyl-CoA + PPi + AMP + 2 H+  (cytosol)
   Genes: dwd:DSCW_47150

Aminoacyl-tRNA biosynthesis
1. Glu-Trna(Gln):L-Glutamine Amido-Ligase(Adp-Forming), EC 6.3.5.7
   Glu-tRNA(Gln) + H2O + ATP + L-Glutamine ⇌ Gln-tRNA(Gln) + ADP + Phosphate + L-Glutamate + H+  (cytosol)
   Genes: bga:BG0344 or bga:BG0343 or bga:BG0342
2. Asp-tRNA(Asn):L-glutamine amido-ligase (ADP-forming), EC 6.3.5.6
   Asn-tRNA(Asn) + ADP + Phosphate + L-Glutamate + 2 H+ ⇌ Asp-tRNA(Asn) + H2O + ATP + L-Glutamine  (cytosol)
   Genes: bga:BG0344 or bga:BG0343 or bga:BG0342

Phenylalanine, tyrosine and tryptophan biosynthesis
1. ANPRT, EC 2.4.2.18
   Anthranilate + PRPP → N-5-phosphoribosyl-anthranilate + PPi + H+  (cytosol)
   Genes: daa:AKL17_1428

D-Alanine metabolism
1. ALAR, EC 5.1.1.1
   L-Alanine ⇌ D-Alanine  (cytosol)
   Genes: bga:BG0158
2. ALAALAr, EC 6.3.2.4
   2 D-Alanine + ATP → Ala-Ala + ADP + Phosphate + H+  (cytosol)
   Genes: bga:BG0199

glycerol degradation V
1. Phosphoenolpyruvate:glycerone phosphotransferase, EC 2.7.1.121
   Phosphoenolpyruvate + Glycerone → Pyruvate + Glycerone-phosphate  (cytosol)
   Genes: mant:BHD05_11420

Carbon fixation in photosynthetic organisms
1. Sedoheptulose 1,7-Bisphosphate D-Glyceraldehyde-3-Phosphate-Lyase, EC 4.1.2.-, 4.1.2.13
   D-Erythrose4-phosphate + Glycerone-phosphate ⇌ Sedoheptulose 1,7-bisphosphate  (cytosol)
   Genes: bga:BG0453

Inositol phosphate metabolism
1. 1D-myo-Inositol 1-phosphate phosphohydrolase, EC 3.1.3.25
   Inositol 1-phosphate + H2O → L-Inositol + Phosphate  (cytosol)
   Genes: bgn:BgCN_0539
2. 1D-myo-Inositol 4-phosphate phosphohydrolase, EC 3.1.3.25
   Inositol 4-phosphate + H2O → Phosphate + L-Inositol  (cytosol)
   Genes: bgn:BgCN_0539

Histidine metabolism
1. 1-(5-Phosphoribosyl)-5-[(5-Phosphoribosylamino)Methylideneamino]Imidazole-4-Carboxamide Ketol-Isomerase, EC 5.3.1.16
   phosphoribosylformiminoaicar-phosphate ⇌ phosphoribulosylformimino-AICAR-phosphate  (cytosol)
   Genes: str:Sterm_2179

Sphingolipid metabolism
1. Sulfatide sulfohydrolase, EC 3.1.6.1, 3.1.6.8
   Sulfatide + H2O ⇌ Cerebroside + Sulfate + H+  (cytosol)
   Genes: vir:X953_15095

Steroid hormone biosynthesis
1. Estrone 3-sulfate sulfohydrolase, EC 3.1.6.1, 3.1.6.2
   Estrone 3-sulfate + H2O → Estrone + Sulfate + H+  (cytosol)
   Genes: vir:X953_15095

Sulfur metabolism
1. 3'-Phospho-5'-Adenylyl Sulfate 3'-Phosphohydrolase, EC 3.1.3.7
   H2O + 3-phosphoadenylylsulfate → Phosphate + APS  (cytosol)
   Genes: bgn:BgCN_0643

Styrene degradation
1. Acrylamidase, EC 3.5.1.4
   Acrylamide + H2O → Acrylate + NH3  (cytosol)
   Genes: lagg:B0E33_10030

Tryptophan metabolism
1. Indole Acetamide Hydrolase, EC 3.5.1.4
   Indole-3-acetamide + H2O → Indoleacetate + NH3  (cytosol)
   Genes: lagg:B0E33_10030

Synthesis and degradation of ketone bodies
1. Hydroxymethylglutaryl Coa Synthase, Mitochondrial, EC 2.3.3.10, 4.1.3.5
   H2O + Acetyl-CoA + Acetoacetyl-CoA → CoA + H+ + HMG-CoA  (cytosol)
   Genes: bga:BG0706

Glutathione metabolism
1. Cytosol Aminopeptidase, EC 3.4.11.1, 3.4.11.2, 3.4.11.23
   R-S-Cysteinylglycine + H2O ⇌ R-S-Alanine + Glycine  (cytosol)
   Genes: bga:BG0621
2. L-cysteinylglycine dipeptidase, EC 3.4.11.1, 3.4.11.2, 3.4.11.23
   Cys-Gly + H2O ⇌ Glycine + L-Cysteine  (cytosol)
   Genes: bga:BG0621

Glycerolipid metabolism
1. ATP:glycerol 3-phosphotransferase, EC 2.7.1.30
   ATP + Glycerol ⇌ ADP + H+ + Glycerol-3-phosphate  (cytosol)
   Genes: bga:BG0244

Valine, leucine and isoleucine biosynthesis
1. Pyruvate:2-Oxobutanoate Acetaldehydetransferase (Decarboxylating), EC 2.2.1.6
   Pyruvate + H+ + 2-Oxobutyrate ⇌ 2-Aceto-2-hydroxybutanoate + CO2  (cytosol)

capsaicin biosynthesis
1. rxn41088_c
   Isobutyryl-CoA + 2 Malonyl-acyl-carrierprotein- + 9 NADPH + 8 H+ ⇌ (E)-8-methyl-6-nonenoate + 5 H2O + 9 NADP + CoA + 2 ACP  (cytosol)
2. RXN-8926
   3 H2O + H+ + Isobutyryl-CoA + 2 Malonyl-acyl-carrierprotein- ⇌ 4 O2 + CoA + 2 ACP + (E)-8-methyl-6-nonenoate  (cytosol)

iron reduction and absorption
1. RXN-9458.ce
   2 Fe2+ [extracellular] ⇌ 2 Fe2+ [cytosol]

4-aminophenol degradation
1. benzene-1,4-diol synthase, EC 3.5.4.-
   p-Aminophenol + H2O + H+ ⇌ Quinol + NH3  (cytosol)

nitrite-dependent anaerobic methane oxidation
1. R09996
   2 NO ⇌ O2 + N2  (cytosol)

hydrogen production I
1. bifurcating [FeFe] hydrogenase, EC 1.12.1.4
   2 Oxidized-ferredoxins + NAD + 2 H2 ⇌ 2 Reduced-ferredoxins + NADH + 3 H+  (cytosol)

L-lysine degradation IX
1. L-Lysine:Pyruvate Aminotransferase
   L-Lysine + Pyruvate ⇌ Allysine + L-Alanine  (cytosol)

archaetidylserine and archaetidylethanolamine biosynthesis
1. rxn45744_c
   (2S)-2,3-bis{[(3R,7R,11R)-3,7,11,15-tetramethylhexadecyl]oxy}propyl phosphate + 16 Oxidized-ferredoxins ⇌ 2,3-Bis-O-(geranylgeranyl)glycerol 1-phosphate + 16 H+ + 16 Reduced-ferredoxins  (cytosol)
2. rxn46348_c, EC 1.3.1.101
   8 NAD(P)+ + (2S)-2,3-bis{[(3R,7R,11R)-3,7,11,15-tetramethylhexadecyl]oxy}propyl phosphate ⇌ 8 H+ + 2,3-Bis-O-(geranylgeranyl)glycerol 1-phosphate + 8 NADH-P-OR-NOP  (cytosol)

nitrogen fixation II (flavodoxin)
1. Reduced Flavodoxin:Dinitrogen Oxidoreductase (Atp-Hydrolysing), EC 1.19.6.1
   H2O + ATP + 7 H+ + N2 + 6 Reduced-flavodoxins ⇌ ADP + Phosphate + 2 NH3 + 6 Oxidized-flavodoxins  (cytosol)

Bisphenol degradation
1. 4-Hydroxyphenylacetate Hydrolase, EC 3.1.1.-, 3.1.1.2
   H2O + 4-Hydroxyphenylacetate ⇌ Acetate + Quinol  (cytosol)

L-valine degradation I
1. 3-Methyl-2-Oxobutanoate:Nad+ Oxidoreductase (Coa-Mehtylpropanoylating), EC 1.2.1.25
   NAD + CoA + 3-Methyl-2-oxobutanoate ⇌ NADH + CO2 + Isobutyryl-CoA  (cytosol)

L-lysine degradation XI (mammalian)
1. L-Alpha-Aminoadipate Delta-Semialdehyde:Nad+ Oxidoreductase, EC 1.2.1.31
   H2O + Allysine + NAD(P)+ ⇌ 2 H+ + L-2-Aminoadipate + NADH-P-OR-NOP  (cytosol)

L-proline biosynthesis II (from arginine)
1. L-Citrulline N5-carbamoyldihydrolase, EC 3.5.1.20
   H2O + 2 H+ + Citrulline ⇌ CO2 + NH3 + Ornithine  (cytosol)

formaldehyde assimilation I (serine pathway)
1. RXN-2802
   2 H2O + Acetyl-CoA → CoA + Glyoxalate + 5 H+  (cytosol)

nitrate reduction II (assimilatory)
1. Ferredoxin-Nitrite Reductase, EC 1.7.7.1
   2 H2O + NH3 + 6 Oxidized-ferredoxins ⇌ 7 H+ + Nitrite + 6 Reduced-ferredoxins  (cytosol)

1,3-propanediol biosynthesis (engineered)
1. D-glucose transport in via proton symport
   D-Glucose [extracellular] + H+ [extracellular] ⇌ D-Glucose [cytosol] + H+ [cytosol]